Organism: Escherichia coli K-12 MG1655
Source: ECMDB

Reactions of these enzymes among the pathway's metabolites:
1. Dihydroxyacetone phosphate + Hydrogen Ion + NADPH => NADP + Glycerol 3-phosphate; enzyme: Glycerol-3-phosphate dehydrogenase [NAD(P)+] (gpsA)
2. DG(19:1(9Z)/18:1(9Z)/0:0) + Hydrogen Ion + Cytidine triphosphate => Pyrophosphate + CDP-DG(19:1(9Z)/18:1(9Z)); enzyme: Phosphatidate cytidylyltransferase (cdsA)
3. CDP-DG(19:1(9Z)/18:1(9Z)) + Glycerol 3-phosphate => Hydrogen Ion + Cytidine monophosphate + PGP(18:1(9Z)/18:1(9Z)); enzyme: CDP-diacylglycerol--glycerol-3-phosphate 3-phosphatidyltransferase (pgsA)

Proteins:
1-acyl-sn-glycerol-3-phosphate acyltransferase (plsC, b3018, P26647); Acyl carrier protein (acpP, b1094, P0A6A8); CDP-diacylglycerol--glycerol-3-phosphate 3-phosphatidyltransferase (pgsA, b1912, P0ABF8); CDP-diacylglycerol--serine O-phosphatidyltransferase (pssA, b2585, P23830); Cardiolipin synthase C (clsC, b1046, P75919); Glycerol-3-phosphate acyltransferase (plsB, b4041, P0A7A7); Glycerol-3-phosphate dehydrogenase [NAD(P)+] (gpsA, b3608, P0A6S7); Phosphatidate cytidylyltransferase (cdsA, b0175, P0ABG1)

Metabolites:
CDP-DG(19:1(9Z)/18:1(9Z)); CL(18:1(9Z)/17:0cycw7c/14:0/14:0); Coenzyme A; Cytidine monophosphate; Cytidine triphosphate; DG(19:1(9Z)/18:1(9Z)/0:0); Dihydroxyacetone phosphate; Ethanolamine; Glycerol 3-phosphate; Hydrogen ion; L-Serine; LPA(18:1(9Z)/0:0); NADP; NADPH; Octadecenoyl-CoA (N-C18:1CoA); PE(17:0cycw7c/17:0cycw7c); PG(18:1(9Z)/14:0(3-OH)); PGP(18:1(9Z)/18:1(9Z)); PS(19:iso/18:1(9Z)); Pyrophosphate; Stearoyl-CoA

Pathway: phospholipid biosynthesis (CL(18:1(9Z)/17:0cycw7c/14:0/14:0)) (PW001633)